One subsystem of AGORA2 Escherichia coli P0301867 7, a genome-scale metabolic model of Escherichia coli P0301867 7, version 2.01: 20 reactions and 14 genes.

reaction | equation | compartment | EC | gene rule | PMID
Amylomaltase (maltotriose) | Maltose + maltotriose → D-glucose + Maltotetraose | cytosol | 2.4.1.25 | ECP03018677_RS19050 | -
Maltose phosphorylase | Maltose + phosphate ⇌ beta D-Glucose 1-phosphate + D-glucose | cytosol | 2.4.1.8 | ECP03018677_RS07725 and ECP03018677_RS07725 | -
alpha,alpha-Trehalose:orthophosphate beta-D-glucosyltransferase | phosphate + Trehalose ⇌ beta D-Glucose 1-phosphate + D-glucose | cytosol | 2.4.1.64 | ECP03018677_RS07725 and ECP03018677_RS07725 | -
Amylomaltase (maltotetraose) | Maltose + Maltotetraose → D-glucose + maltopentaose | cytosol | 2.4.1.25 | ECP03018677_RS19050 | -
Amylomaltase (maltopentaose) | Maltose + maltopentaose → D-glucose + Maltohexaose | cytosol | 2.4.1.25 | ECP03018677_RS19050 | -
Amylomaltase (maltohexaose) | Maltose + Maltohexaose → D-glucose + maltoheptaose | cytosol | 2.4.1.25 | ECP03018677_RS19050 | -
Maltodextrin phosphorylase (maltoheptaose) | maltoheptaose + phosphate ⇌ D-Glucose 1-phosphate + Maltohexaose | cytosol | 2.4.1.1 | ECP03018677_RS19055 | -
Maltodextrin phosphorylase (maltopentaose) | maltopentaose + phosphate ⇌ D-Glucose 1-phosphate + Maltotetraose | cytosol | 2.4.1.1 | ECP03018677_RS19055 | -
Maltodextrin phosphorylase (maltohexaose) | Maltohexaose + phosphate ⇌ D-Glucose 1-phosphate + maltopentaose | cytosol | 2.4.1.1 | ECP03018677_RS19055 | -
1,4-beta-D-Glucan glucohydrolase, reversible | cellobiose + H2O ⇌ 2 beta D-glucose | cytosol | 3.2.1.21 | ECP03018677_RS12070 | -
glycogen synthase (ADPGlc) | ADP alpha-D-glucoside(2-) → ADP + Glycogen + H+ | cytosol | 2.4.1.21 | ECP03018677_RS19125 | -
glycogen phosphorylase | Glycogen + phosphate → D-Glucose 1-phosphate | cytosol | - | ECP03018677_RS19055 or ECP03018677_RS19120 | -
Alpha-Glucosidase | H2O + Maltose → 2 D-glucose | cytosol | 3.2.1.20 | ECP03018677_RS02370 | -
maltose-6-phosphate hydrolase | H2O + Maltose 6-phosphate → D-Glucose 6-phosphate + D-glucose | cytosol | 3.2.1.122 | - | -
alpha,alpha-trehalose-phosphate synthase (UDP-forming) | D-Glucose 6-phosphate + UDPglucose → H+ + alpha,alpha-Trehalose 6-phosphate + UDP | cytosol | 2.4.1.15 | ECP03018677_RS10800 | -
trehalose-6-phosphate hydrolase | H2O + alpha,alpha-Trehalose 6-phosphate → D-Glucose 6-phosphate + D-glucose | cytosol | 3.2.1.93 | ECP03018677_RS23885 | -
trehalose-phosphatase | H2O + alpha,alpha-Trehalose 6-phosphate → phosphate + Trehalose | cytosol | 3.1.3.12 | ECP03018677_RS10805 | -
Alpha, Alpha-Trehalase | H2O + Trehalose → 2 D-glucose | cytosol | 3.2.1.28 | ECP03018677_RS06870 or ECP03018677_RS19635 | -
maltose O-acetyltransferase | Acetyl-CoA + Maltose ⇌ Acetyl-maltose + CoA | cytosol | 2.3.1.79 | ECP03018677_RS02655 | -
UDPglucose Pyrophosphohydrolase | H2O + UDPglucose → D-Glucose 1-phosphate + 2 H+ + UMP | cytosol | 3.6.1.45, 3.6.1.8, 3.6.1.9 | ECP03018677_RS02765 | -

Genes: ECP03018677_RS19050, ECP03018677_RS12070, ECP03018677_RS19055, ECP03018677_RS19120, ECP03018677_RS19125, ECP03018677_RS02370, ECP03018677_RS02655, ECP03018677_RS07725, ECP03018677_RS23885, ECP03018677_RS10805, ECP03018677_RS10800, ECP03018677_RS06870, ECP03018677_RS19635, ECP03018677_RS02765

Subsystem: Starch and sucrose metabolism